2-Oxopent-4-enoate Metabolism (SMP0464729)

Organism: Fusobacterium nucleatum subsp. animalis D11
Category: Metabolite Pathway / Metabolic
Propagated by homology from SMP0001904

Description:
The pathway starts with trans-cinnamate interacting with a hydrogen ion, an oxygen molecule, and a NADH through a cinnamate dioxygenase resulting in a NAD and a cis-3-(3-Carboxyethenyl)-3,5-cyclohexadiene-1,2-diol which then interact together through a 2,3-dihydroxy-2,3-dihydrophenylpropionate dehydrogenase resulting in the release of a hydrogen ion, an NADH molecule and a 2,3 dihydroxy-trans-cinnamate. The second way by which the 2,3 dihydroxy-trans-cinnamate is acquired is through a 3-hydroxy-trans-cinnamate interacting with a hydrogen ion, a NADH and an oxygen molecule through a 3-(3-hydroxyphenyl)propionate 2-hydroxylase resulting in the release of a NAD molecule, a water molecule and a 2,3-dihydroxy-trans-cinnamate. The compound 2,3 dihydroxy-trans-cinnamate then interacts with an oxygen molecule through a 2,3-dihydroxyphenylpropionate 1,2-dioxygenase resulting in a hydrogen ion and a 2-hydroxy-6-oxonona-2,4,7-triene-1,9-dioate. The latter compound then interacts with a water molecule through a 2-hydroxy-6-oxononatrienedioate hydrolase resulting in a release of a hydrogen ion, a fumarate molecule and (2Z)-2-hydroxypenta-2,4-dienoate. The latter compound reacts spontaneously to isomerize into a 2-oxopent-4-enoate. This compound is then hydrated through a 2-oxopent-4-enoate hydratase resulting in a 4-hydroxy-2-oxopentanoate. This compound then interacts with a 4-hydroxy-2-ketovalerate aldolase resulting in the release of a pyruvate, and an acetaldehyde. The acetaldehyde then interacts with a coenzyme A and a NAD molecule through a acetaldehyde dehydrogenase resulting in a hydrogen ion, a NADH and an acetyl-coa which can be incorporated into the TCA cycle